Pyrimidine metabolism - Sphingomonas sp. NIC1
KEGG pathway snj00240
Organism: Sphingomonas sp. NIC1 (Prokaryotes > Bacteria > Alphaproteobacteria > Sphingomonas)
The steps and any description are KEGG's general ones. This genome's genes are matched to them by orthology.
Class: Metabolism > Nucleotide metabolism

Pyrimidine deoxyribonucleotide biosynthesis, UDP => dTTP (module M00938, complete in this genome)
1) UDP => dUDP. dUDP + Thioredoxin disulfide + H2O <=> Thioredoxin + UDP (R02018, EC 1.17.4.1). Catalysed by ribonucleoside-diphosphate reductase alpha chain: A7E77_03040; ribonucleoside-diphosphate reductase beta chain: A7E77_03065.
2) dUDP <=> dUTP. ATP + dUDP <=> ADP + dUTP (R02331, EC 2.7.4.6). Catalysed by nucleoside-diphosphate kinase: A7E77_15140.
3) dUTP => dUMP. dUTP + H2O <=> dUMP + Diphosphate (R02100, EC 3.6.1.23). Catalysed by dUTP diphosphatase: A7E77_13255.
4) dUMP => dTMP. dUMP + 5,10-Methylenetetrahydrofolate <=> Dihydrofolate + dTMP (R02101, EC 2.1.1.45). Catalysed by thymidylate synthase: A7E77_09715.
5) dTMP => dTDP. ATP + dTMP <=> ADP + dTDP (R02094, EC 2.7.4.9). Catalysed by dTMP kinase: A7E77_10610.
6) dTDP <=> dTTP. ATP + dTDP <=> ADP + dTTP (R02093, EC 2.7.4.6). Catalysed by nucleoside-diphosphate kinase: A7E77_15140.

Pyrimidine ribonucleotide biosynthesis, UMP => UDP/UTP,CDP/CTP (module M00052, complete in this genome)
1) UMP <=> UDP. ATP + UMP <=> ADP + UDP (R00158, EC 2.7.4.22). Catalysed by uridylate kinase: A7E77_13475.
2) UDP <=> UTP. ATP + UDP <=> ADP + UTP (R00156, EC 2.7.4.6). Catalysed by nucleoside-diphosphate kinase: A7E77_15140.
3) UTP => CTP. ATP + UTP + Ammonia <=> ADP + Orthophosphate + CTP (R00571, EC 6.3.4.2). Catalysed by CTP synthase: A7E77_00455. Alternatively: ATP + UTP + L-Glutamine + H2O <=> ADP + Orthophosphate + CTP + L-Glutamate (R00573, EC 6.3.4.2). Catalysed by CTP synthase: A7E77_00455.
4) CTP <=> CDP. ATP + CDP <=> ADP + CTP (R00570, EC 2.7.4.6). Catalysed by nucleoside-diphosphate kinase: A7E77_15140.

Deoxyribonucleotide biosynthesis, ADP/GDP/CDP/UDP => dATP/dGTP/dCTP/dUTP (module M00053, complete in this genome)
1) ADP => dADP. dADP + Thioredoxin disulfide + H2O <=> Thioredoxin + ADP (R02017, EC 1.17.4.1). Catalysed by ribonucleoside-diphosphate reductase alpha chain: A7E77_03040; ribonucleoside-diphosphate reductase beta chain: A7E77_03065.
2) dADP => dATP. ATP + dADP <=> ADP + dATP (R01137, EC 2.7.4.6). Catalysed by nucleoside-diphosphate kinase: A7E77_15140.
3) New starting compound: GDP => dGDP. dGDP + Thioredoxin disulfide + H2O <=> GDP + Thioredoxin (R02019, EC 1.17.4.1). Catalysed by ribonucleoside-diphosphate reductase alpha chain: A7E77_03040; ribonucleoside-diphosphate reductase beta chain: A7E77_03065.
4) dGDP => dGTP. ATP + dGDP <=> ADP + dGTP (R01857, EC 2.7.4.6). Catalysed by nucleoside-diphosphate kinase: A7E77_15140.
5) New starting compound: CDP => dCDP. dCDP + Thioredoxin disulfide + H2O <=> Thioredoxin + CDP (R02024, EC 1.17.4.1). Catalysed by ribonucleoside-diphosphate reductase alpha chain: A7E77_03040; ribonucleoside-diphosphate reductase beta chain: A7E77_03065.
6) dCDP <=> dCTP. ATP + dCDP <=> ADP + dCTP (R02326, EC 2.7.4.6). Catalysed by nucleoside-diphosphate kinase: A7E77_15140.
7) New starting compound: UDP => dUDP. Reaction R02018 (A7E77_03040, A7E77_03065), as in step 1 of module M00938.
8) dUDP <=> dUTP. Reaction R02331 (A7E77_15140), as in step 2 of module M00938.

De novo pyrimidine biosynthesis, glutamine (+ PRPP) => UMP (module M00051, partly present)
1) L-Glutamine => Carbamoyl phosphate. 2 ATP + L-Glutamine + HCO3- + H2O <=> 2 ADP + Orthophosphate + L-Glutamate + Carbamoyl phosphate (R00575, EC 6.3.5.5). Catalysed by carbamoyl-phosphate synthase large subunit: A7E77_11765; carbamoyl-phosphate synthase small subunit: A7E77_11760.
2) Carbamoyl phosphate => N-Carbamoyl-L-aspartate. Carbamoyl phosphate + L-Aspartate <=> Orthophosphate + N-Carbamoyl-L-aspartate (R01397, EC 2.1.3.2). Catalysed by aspartate carbamoyltransferase catalytic subunit: A7E77_13215.
3) N-Carbamoyl-L-aspartate <=> (S)-Dihydroorotate. (S)-Dihydroorotate + H2O <=> N-Carbamoyl-L-aspartate (R01993, EC 3.5.2.3). Catalysed by dihydroorotase: A7E77_05515, A7E77_13210.
4) (S)-Dihydroorotate <=> Orotate. (S)-Dihydroorotate + Quinone <=> Orotate + Hydroquinone (R01868, EC 1.3.5.2). Catalysed by dihydroorotate dehydrogenase: A7E77_13115.
5) Orotate + 5-Phospho-alpha-D-ribose 1-diphosphate <=> Orotidine 5'-phosphate. Orotidine 5'-phosphate + Diphosphate <=> Orotate + 5-Phospho-alpha-D-ribose 1-diphosphate (R01870, EC 2.4.2.10). Catalysed by orotate phosphoribosyltransferase: A7E77_07965.
6) Orotidine 5'-phosphate => UMP. Orotidine 5'-phosphate <=> UMP + CO2 (R00965, EC 4.1.1.23). Catalysed by orotidine-5'-phosphate decarboxylase: A7E77_14130.

Further reactions
* 3-Oxopropanoate => 3-Hydroxypropanoate. 3-Hydroxypropanoate + NADP+ <=> 3-Oxopropanoate + NADPH + H+ (R09289, EC 1.1.1.-). Catalysed by 3-hydroxypropanoate dehydrogenase: A7E77_15485.
* dUMP => dUDP. ATP + dUMP <=> ADP + dUDP (R02098, EC 2.7.4.9). Catalysed by dTMP kinase: A7E77_10610.
* Deoxyuridine => dUMP. ATP + Deoxyuridine <=> ADP + dUMP (R02099, EC 2.7.1.21). Catalysed by thymidine kinase: A7E77_10345.
* Thymidine => dTMP. ATP + Thymidine <=> ADP + dTMP (R01567, EC 2.7.1.21). Catalysed by thymidine kinase: A7E77_10345.
* dTTP => dTMP. dTTP + H2O <=> dTMP + Diphosphate (R11323, EC 3.6.1.9, 3.6.1.-). Catalysed by nucleoside triphosphate diphosphatase: A7E77_15065; nucleoside triphosphate pyrophosphatase: A7E77_07625, A7E77_10700.
* UTP => UMP. UTP + H2O <=> UMP + Diphosphate (R00662, EC 3.6.1.9, 3.6.1.-). Catalysed by nucleoside triphosphate diphosphatase: A7E77_15065; nucleoside triphosphate pyrophosphatase: A7E77_07625, A7E77_10700.
* CTP => CMP. CTP + H2O <=> CMP + Diphosphate (R00515, EC 3.6.1.9, 3.6.1.-). Catalysed by nucleoside triphosphate diphosphatase: A7E77_15065; nucleoside triphosphate pyrophosphatase: A7E77_07625, A7E77_10700.
* CMP <=> CDP. ATP + CMP <=> ADP + CDP (R00512, EC 2.7.4.25). Catalysed by CMP/dCMP kinase: A7E77_13035.
* dCMP <=> dCDP. ATP + dCMP <=> ADP + dCDP (R01665, EC 2.7.4.25). Catalysed by CMP/dCMP kinase: A7E77_13035.
* 2'-Deoxy-5-hydroxymethylcytidine-5'-diphosphate => 2'-Deoxy-5-hydroxymethylcytidine-5'-triphosphate. 2'-Deoxy-5-hydroxymethylcytidine-5'-diphosphate + ATP <=> 2'-Deoxy-5-hydroxymethylcytidine-5'-triphosphate + ADP (R00139, EC 2.7.4.6). Catalysed by nucleoside-diphosphate kinase: A7E77_15140.
* Deoxycytidine => Deoxyuridine. Deoxycytidine + H2O <=> Deoxyuridine + Ammonia (R02485, EC 3.5.4.5). Catalysed by cytidine deaminase: A7E77_03420.
* dCTP => dUTP. dCTP + H2O <=> dUTP + Ammonia (R02325, EC 3.5.4.13). Catalysed by dCTP deaminase: dcd (A7E77_02290).
* Cytidine => Uridine. Cytidine + H2O <=> Uridine + Ammonia (R01878, EC 3.5.4.5). Catalysed by cytidine deaminase: A7E77_03420.

Modules complete in this genome
* Pyrimidine ribonucleotide biosynthesis, UMP => UDP/UTP,CDP/CTP (M00052)
* Deoxyribonucleotide biosynthesis, ADP/GDP/CDP/UDP => dATP/dGTP/dCTP/dUTP (M00053)
* Pyrimidine deoxyribonucleotide biosynthesis, UDP => dTTP (M00938)
